One subsystem of SRR9220611.asm1 (Gibbons-Lab/2021_microbiome_course_data), a genome-scale metabolic model of an organism or community that the file does not name: 3 reactions and 10 genes.
The model file names no subsystems; reactions are grouped by the subsystem or pathway that their identifiers have in BiGG, VMH, KEGG or MetaCyc, so a group may be only a fragment of its pathway.

reaction | equation | compartment | EC | gene rule | PMID
Alcohol dehydrogenase  glycerol  NADP | D-Glyceraldehyde + H+ + Nicotinamide adenine dinucleotide phosphate - reduced ⇌ Glycerol + Nicotinamide adenine dinucleotide phosphate | cytosol | 1.1.1.2, 1.1.1.21, 1.1.1.372, 1.1.1.72 | k141_108_75 or k141_29_200 or k141_71_112 or k141_83_102 or k141_85_42 or k141_97_74 | -
Dihydroxyacetone kinase | ATP + Dihydroxyacetone → ADP + Dihydroxyacetone phosphate + H+ | cytosol | 2.7.1.29 | k141_52_143 or k141_97_35 | -
D-Glyceraldehyde dehydrogenase | D-Glyceraldehyde + H2O + Nicotinamide adenine dinucleotide → (R)-Glycerate + 2 H+ + Nicotinamide adenine dinucleotide - reduced | cytosol | 1.2.1.3 | k141_83_103 or k141_85_29 | -

Subsystem: Glycerolipid metabolism